Cardiolipin Biosynthesis CL(8:0/8:0/a-17:0/18:2(9Z,11Z)) (SMP0288681, PW290562)

Organism: Homo sapiens
Category: Metabolite Pathway / Metabolic

Summary:
Cardiolipin (CL) is an important component of the inner mitochondrial membrane where it constitutes about 20% of the total lipid composition. It is essential for the optimal function of numerous enzymes that are involved in mitochondrial energy metabolism (Wikipedia). Cardiolipin biosynthesis occurs mainly in the mitochondria, but there also exists an alternative synthesis route for CDP-diacylglycerol that takes place in the endoplasmic reticulum. This second route may supplement this pathway. All membrane-localized enzymes are coloured dark green in the image. First, dihydroxyacetone phosphate (or glycerone phosphate) from glycolysis is used by the cytosolic enzyme glycerol-3-phosphate dehydrogenase [NAD(+)] to synthesize sn-glycerol 3-phosphate. Second, the mitochondrial outer membrane enzyme glycerol-3-phosphate acyltransferase esterifies an acyl-group to the sn-1 position of sn-glycerol 3-phosphate to form 1-acyl-sn-glycerol 3-phosphate (lysophosphatidic acid or LPA). Third, the enzyme 1-acyl-sn-glycerol-3-phosphate acyltransferase converts LPA into phosphatidic acid (PA or 1,2-diacyl-sn-glycerol 3-phosphate) by esterifying an acyl-group to the sn-2 position of the glycerol backbone. PA is then transferred to the inner mitochondrial membrane to continue cardiolipin synthesis. Fourth, magnesium-dependent phosphatidate cytidylyltransferase catalyzes the conversion of PA into CDP-diacylglycerol. Fifth, CDP-diacylglycerol--glycerol-3-phosphate 3-phosphatidyltransferase synthesizes phosphatidylglycerophosphate (PGP). Sixth, phosphatidylglycerophosphatase and protein-tyrosine phosphatase dephosphorylates PGP to form phosphatidylglycerol (PG). Last, cardiolipin synthase catalyzes the synthesis of cardiolipin by transferring a phosphatidyl group from a second CDP-diacylglycerol to PG. It requires a divalent metal cation cofactor.

Proteins:
Glycerol-3-phosphate dehydrogenase [NAD(+)], cytoplasmic (GPD1, P21695); 1-Acyl-sn-glycerol-3-phosphate acyltransferase epsilon (AGPAT5, Q9NUQ2); Phosphatidate cytidylyltransferase 2 (CDS2, O95674); CDP-diacylglycerol--glycerol-3-phosphate 3-phosphatidyltransferase, mitochondrial (PGS1, Q32NB8); Phosphatidylglycerophosphatase and protein-tyrosine phosphatase 1 (PTPMT1, Q8WUK0); Cardiolipin synthase (CRLS1, Q9UJA2); Glycerol-3-phosphate acyltransferase

Genes in the diagram:
GPAM

Metabolites:
CDP-DG(a-17:0/18:2(9Z,11Z)); Coenzyme A; Cytidine monophosphate; Cytidine triphosphate; Dihydroxyacetone phosphate; Glycerol 3-phosphate; Hydrogen Ion; LysoPA(8:0/0:0); NAD; NADH; Octanoyl-CoA; PA(8:0/8:0); PG(16:0/16:0); Phosphate; Pyrophosphate; Water

Reactions among these elements:
1. Dihydroxyacetone phosphate + NADH => Glycerol 3-phosphate + NAD; enzyme: Glycerol-3-phosphate dehydrogenase [NAD(+)], cytoplasmic (GPD1)
2. Octanoyl-CoA + Glycerol 3-phosphate => Coenzyme A + LysoPA(8:0/0:0); enzyme: Glycerol-3-phosphate acyltransferase (GPAM)
3. LysoPA(8:0/0:0) + Octanoyl-CoA => Coenzyme A + PA(8:0/8:0); enzyme: 1-Acyl-sn-glycerol-3-phosphate acyltransferase epsilon

References:
PMID 16678169, PMID 21173190, PMID 22409430, PMID 18238778, PMID 24549054, PMID 7772607, PMID 14702039, PMID 17974005